ABC transporters - Pseudomonas putida ND6
KEGG pathway ppi02010
Organism: Pseudomonas putida ND6 (Prokaryotes > Bacteria > other Gammaproteobacteria > Pseudomonas)
Genes are placed on KEGG's reference pathway by orthology. The organism may not use every step.
Class: Environmental Information Processing > Membrane transport

Interactions and regulation (reference wiring, genes placed by orthology):
* Key: -> activation, -| inhibition, => induced expression, =| repressed expression, --- binding, -+- dissociation, ..> indirect effect, -/- lost interaction, ... state change.
* Sulfate/Thiosulfate is linked to the complex of YSA_04464 [cysA] + YSA_04466 [cysW] + YSA_04468 [cysU] + YSA_08227 [cysP] (relation type not given)
* Orthophosphate is linked to the complex of YSA_00235 [pstB]/YSA_04885 [pstB] + YSA_00236 [pstA]/YSA_04887 [pstA] + YSA_00239 [pstC]/YSA_04889 [pstC] + YSA_00242 [pstS]/YSA_04891 [pstS]/YSA_09272 [pstS] (relation type not given)
* Orthophosphoric monoester is linked to the complex of YSA_06729 [phnC] + YSA_06730 [phnE]/YSA_06731 [phnE] + YSA_06726 [phnD] (relation type not given)
* Lipopolysaccharide is linked to the complex of YSA_02212 [wzt] + YSA_02213 [wzm] (relation type not given)
* Taurine is linked to the complex of YSA_05451 [tauB] + YSA_05450 [tauC] + YSA_05453 [tauA] (relation type not given)
* Alkanesulfonate is linked to the complex of YSA_05340 [ssuB]/YSA_05466 [ssuB] + YSA_05341 [ssuC]/YSA_05464 [ssuC] + YSA_00051 [ssuA]/YSA_05337 [ssuA]/YSA_05461 [ssuA] (relation type not given)
* L-Glutamate/L-Aspartate is linked to the complex of YSA_07216 [gltL] + YSA_07218 [gltJ] + YSA_07217 [gltK] + YSA_07221 [gltI] (relation type not given)
* Fe3+ is linked to the complex of YSA_04406 [afuC]/YSA_07233 [afuC] + YSA_03882 [afuB]/YSA_04404 [afuB]/YSA_04520 [afuB] + YSA_03880 [afuA]/YSA_04403 [afuA]/YSA_04521 [afuA] (relation type not given)
* Molybdate is linked to the complex of YSA_09246 [modC] + YSA_09248 [modB] + YSA_09249 [modA] (relation type not given)
* L-Cystine is linked to the complex of YSA_05436 [tcyC] + YSA_05438 [tcyB] + YSA_04445 [tcyA]/YSA_05440 [tcyA] (relation type not given)
* L-Amino acid is linked to the complex of YSA_03063 [aapP] + YSA_03064 [aapM] + YSA_03067 [aapQ] + YSA_03068 [aapJ] (relation type not given)
* Lipoprotein is linked to the complex of YSA_01469 [lolD] + YSA_01467 [lolC_E_F]/YSA_01470 [lolC_E_F] (relation type not given)
* Putrescine is linked to the complex of YSA_04480 [potI] + YSA_04485 [potG] + YSA_01388 [potF] group (YSA_01388 [potF], YSA_04487 [potF], YSA_04490 [potF], YSA_04918 [potF], YSA_06828 [potF], YSA_09444 [potF], YSA_10616 [potF]) + YSA_04482 [potH] (relation type not given)
* L-Arginine/L-Ornithine is linked to the complex of YSA_07936 [aotP] + YSA_07933 [aotQ] + YSA_07934 [aotM] + YSA_07931 [aotJ] (relation type not given)
* Lipopolysaccharide is linked to the complex of YSA_06996 [lptB] + YSA_07049 [lptG] + YSA_07047 [lptF] (relation type not given)
* Heme is linked to the complex of YSA_08173 [ccmA] + YSA_08174 [ccmB] + YSA_08176 [ccmC] (relation type not given)
* Maltose/Maltodextrin is linked to YSA_07115 [msmX] (relation type not given)
* Betaine/Choline/L-Proline is linked to the complex of YSA_05593 [proV]/YSA_09846 [proV] + YSA_00133 [proW]/YSA_05596 [proW] + YSA_00131 [proX] group (YSA_00131 [proX], YSA_02298 [proX], YSA_05118 [proX], YSA_05597 [proX], YSA_05613 [proX]) (relation type not given)
* Betaine/Choline/L-Proline is linked to the complex of YSA_06819 [opuA] + YSA_06821 [opuBD]/YSA_06825 [opuBD] + YSA_06823 [opuC] (relation type not given)
* Galactose oligosaccharide/Cyclomaltodextrin/Maltodextrin is linked to YSA_07115 [msmX] (relation type not given)
* L-Lysine/L-Arginine/L-Ornithine is linked to the complex of YSA_05565 [putative lysine/arginine/ornithine/histidine/octopine transport system permease protein] + YSA_05568 [putative lysine/arginine/ornithine/histidine/octopine transport system ATP-binding protein] + YSA_05563 [putative lysine/arginine/ornithine/histidine/octopine transport system permease protein] + YSA_05567 [putative lysine/arginine/ornithine/histidine/octopine transport system substrate-binding protein] (relation type not given)
* L-Valine/L-Leucine/L-Isoleucine is linked to the complex of YSA_03842 [livF] group (YSA_03842 [livF], YSA_06280 [livF], YSA_07330 [livF], YSA_09802 [livF]) + YSA_03843 [livG] group (YSA_03843 [livG], YSA_06281 [livG], YSA_07331 [livG], YSA_09791 [livG], YSA_09832 [livG]) + YSA_03845 [livM] group (YSA_03845 [livM], YSA_06283 [livM], YSA_07333 [livM], YSA_09795 [livM], YSA_09835 [livM]) + YSA_03847 [livH] group (YSA_03847 [livH], YSA_06286 [livH], YSA_07335 [livH], YSA_09793 [livH], YSA_09834 [livH]) + YSA_00292 [livK] group (YSA_00292 [livK], YSA_03849 [livK], YSA_06288 [livK], YSA_07338 [livK], YSA_09797 [livK], YSA_09800 [livK], YSA_09836 [livK]) (relation type not given)
* Melibiose/Raffinose/Isomaltotriose is linked to YSA_07115 [msmX] (relation type not given)
* Mannitol/D-Sorbitol is linked to YSA_07115 [msmX] (relation type not given)
* D-Methionine is linked to the complex of YSA_05192 [metN]/YSA_05428 [metN] + YSA_05189 [metI]/YSA_05426 [metI] + YSA_04460 [metQ]/YSA_05187 [metQ]/YSA_05430 [metQ] (relation type not given)
* Urea is linked to the complex of YSA_03807 [urtE] + YSA_03805 [urtD] + YSA_03804 [urtC] + YSA_03802 [urtB] + YSA_03801 [urtA] (relation type not given)
* Sucrose/Maltose/alpha,alpha-Trehalose is linked to YSA_07115 [msmX] (relation type not given)
* Dipeptide/Heme/5-Aminolevulinate is linked to the complex of YSA_06848 [dppF] + YSA_06849 [dppD] + YSA_06851 [dppC] + YSA_06852 [dppB] + YSA_04688 [dppA] group (YSA_04688 [dppA], YSA_06856 [dppA], YSA_06860 [dppA], YSA_06862 [dppA]) (relation type not given)
* Cellobiose is linked to YSA_07115 [msmX] (relation type not given)
* alpha-1,5-L-Arabinobiose/alpha-1,5-L-Arabinotriose/alpha-1,5-L-Arabinotetraose is linked to YSA_07115 [msmX] (relation type not given)
* Chitobiose is linked to YSA_07115 [msmX] (relation type not given)
* Phospholipid is linked to the complex of YSA_05242 [mlaF]/YSA_07003 [mlaF] + YSA_05244 [mlaE]/YSA_07005 [mlaE] + YSA_07007 [mlaC] + YSA_05241 [mlaD]/YSA_07006 [mlaD] (relation type not given)
* Vitamin B12 is linked to YSA_06064 [btuF] (relation type not given)
* D-Glucose/D-Mannose is linked to the complex of YSA_07115 [msmX] + YSA_07114 [gtsC] + YSA_07112 [gtsB] + YSA_07110 [gtsA] (relation type not given)
* Zinc cation is linked to the complex of YSA_05202 [znuC]/YSA_09302 [znuC] + YSA_05201 [znuB]/YSA_09300 [znuB] + YSA_05205 [znuA]/YSA_09303 [znuA] (relation type not given)
* AI-2/D-Ribose/D-Xylose is linked to the complex of YSA_00928 [rbsA]/YSA_09818 [rbsA] + YSA_00925 [rbsC]/YSA_09819 [rbsC]/YSA_09821 [rbsC] + YSA_00930 [rbsB]/YSA_09813 [rbsB]/YSA_09815 [rbsB] (relation type not given)
* Glycerol is linked to the complex of YSA_01246 [glpS] + YSA_01242 [glpQ] + YSA_01243 [glpP] + YSA_01238 [glpV] + YSA_01244 [glpT] (relation type not given)

Genes:
* YSA_08227: sulfate ABC transporter periplasmic sulfate-binding protein [K02048]
* YSA_04470: sulfate ABC transporter [K23163]
* YSA_04468: sulfate ABC transporter inner membrane subunit CysT [K02046]
* YSA_04466: sulfate ABC transporter inner membrane subunit CysW [K02047]
* YSA_04464: sulfate ABC transporter ATPase subunit [K02045; EC 7.3.2.3]
* YSA_05453: taurine ABC transporter periplasmic protein [K15551]
* YSA_05450: binding-protein-dependent transport systems inner membrane component [K15552]
* YSA_05451: taurine transporter ATP-binding subunit [K10831; EC 7.6.2.7]
* YSA_00051: aliphatic sulfonate ABC transporter periplasmic ligand-binding protein [K15553]
* YSA_05337: ABC transporter periplasmic-binding protein [K15553]
* YSA_05461: aliphatic sulfonate ABC transporter periplasmic ligand-binding protein [K15553]
* YSA_05341: binding-protein-dependent transport systems inner membrane component [K15554]
* YSA_05464: binding-protein-dependent transport systems inner membrane component [K15554]
* YSA_05340: ABC transporter ATP-binding protein [K15555; EC 7.6.2.14]
* YSA_05466: aliphatic sulfonates transport ATP-binding subunit [K15555; EC 7.6.2.14]
* YSA_09249: molybdenum ABC transporter periplasmic molybdate-binding protein [K02020]
* YSA_09248: molybdate ABC transporter inner membrane protein [K02018]
* YSA_09246: molybdate ABC transporter ATPase [K02017; EC 7.3.2.5]
* YSA_03880: iron ABC transporter periplasmic iron-binding protein [K02012]
* YSA_04403: extracellular solute-binding protein [K02012]
* YSA_04521: extracellular solute-binding protein [K02012]
* YSA_03882: binding-protein-dependent transport systems inner membrane component [K02011]
* YSA_04404: binding-protein-dependent transport systems inner membrane component [K02011]
* YSA_04520: binding-protein-dependent transport systems inner membrane component [K02011]
* YSA_04406: ABC transporter-like protein [K02010; EC 7.2.2.7]
* YSA_07233: ABC transporter-like protein [K02010; EC 7.2.2.7]
* YSA_01388: extracellular solute-binding protein [K11073]
* YSA_04487: extracellular solute-binding protein [K11073]
* YSA_04490: putrescine ABC transporter periplasmic putrescine-binding protein [K11073]
* YSA_04918: ABC transporter periplasmic polyamine-binding protein [K11073]
* YSA_06828: extracellular solute-binding protein [K11073]
* YSA_09444: extracellular solute-binding protein [K11073]
* YSA_10616: extracellular solute-binding protein [K11073]
* YSA_04480: ornithine carbamoyltransferase [K11074]
* YSA_04482: binding-protein-dependent transport systems inner membrane component [K11075]
* YSA_04485: spermidine/putrescine ABC transporter ATPase [K11076; EC 7.6.2.16]
* YSA_00131: glycine betaine ABC transporter substrate-binding protein [K02002]
* YSA_02298: glycine betaine ABC transporter substrate-binding protein [K02002]
* YSA_05118: glycine betaine ABC transporter substrate-binding protein [K02002]
* YSA_05597: glycine betaine/L-proline ABC transporter periplasmic protein [K02002]
* YSA_05613: ABC-type glycine betaine transport-related protein [K02002]
* YSA_00133: binding-protein-dependent transport systems inner membrane component [K02001]
* YSA_05596: glycine betaine/L-proline ABC transporter permease [K02001]
* YSA_05593: glycine betaine/L-proline ABC transporter ATPase [K02000; EC 7.6.2.9]
* YSA_09846: ABC transporter-like protein [K02000; EC 7.6.2.9]
* YSA_06823: glycine betaine ABC transporter substrate-binding protein [K05845]
* YSA_06821: binding-protein-dependent transport systems inner membrane component [K05846]
* YSA_06825: binding-protein-dependent transport systems inner membrane component [K05846]
* YSA_06819: glycine betaine/L-proline ABC transporter ATPase subunit [K05847; EC 7.6.2.9]
* YSA_07115: ABC transporter-like protein [K10112; EC 7.5.2.-]
* YSA_07007: toluene tolerance family protein [K07323]
* YSA_05241: hypothetical protein [K02067]
* YSA_07006: Ttg2C [K02067]
* YSA_05244: hypothetical protein [K02066]
* YSA_07005: hypothetical protein [K02066]
* YSA_05242: ABC transporter-like protein [K02065]
* YSA_07003: Ttg2A [K02065]
* YSA_07110: extracellular solute-binding protein [K17315]
* YSA_07112: binding-protein-dependent transport systems inner membrane component [K17316]
* YSA_07114: binding-protein-dependent transport systems inner membrane component [K17317]
* YSA_00930: monosaccharide-transporting ATPase [K10439]
* YSA_09813: periplasmic binding protein/LacI transcriptional regulator [K10439]
* YSA_09815: sugar ABC transporter periplasmic component-like protein [K10439]
* YSA_00925: monosaccharide-transporting ATPase [K10440]
* YSA_09819: inner-membrane translocator [K10440]
* YSA_09821: inner-membrane translocator [K10440]
* YSA_00928: ABC transporter-like protein [K10441; EC 7.5.2.7]
* YSA_09818: ribose ABC transporter ATP-binding protein [K10441; EC 7.5.2.7]
* YSA_00921: D-ribose pyranase [K06726; EC 5.4.99.62]
* YSA_01238: extracellular solute-binding protein, family 1 [K17321]
* YSA_01243: binding-protein-dependent transport systems inner membrane component [K17322]
* YSA_01242: binding-protein-dependent transport systems inner membrane component [K17323]
* YSA_01246: Sugar ABC transporter, ATP-binding protein [K17324]
* YSA_01244: ABC transporter-like protein [K17325]
* YSA_00242: phosphate ABC transporter periplasmic phosphate-binding protein [K02040]
* YSA_04891: phosphate binding protein [K02040]
* YSA_09272: OmpA/MotB domain-containing protein [K02040]
* YSA_00239: phosphate ABC transporter inner membrane protein [K02037]
* YSA_04889: binding-protein-dependent transport systems inner membrane component [K02037]
* YSA_00236: phosphate ABC transporter inner membrane subunit PstA [K02038]
* YSA_04887: phosphate ABC transporter inner membrane subunit PstA [K02038]
* YSA_00235: phosphate ABC transporter ATP-binding protein [K02036; EC 7.3.2.1]
* YSA_04885: phosphate transporter ATP-binding protein [K02036; EC 7.3.2.1]
* YSA_06726: phosphonate ABC transporter periplasmic phosphonate-binding protein [K02044]
* YSA_06730: phosphate ABC transporter permease [K02042]
* YSA_06731: phosphonate ABC transporter inner membrane subunit [K02042]
* YSA_06729: Phosphonates import ATP-binding protein phnC [K02041; EC 7.3.2.2]
* YSA_07221: extracellular solute-binding protein [K10001]
* YSA_07217: polar amino acid ABC transporter inner membrane subunit [K10002]
* YSA_07218: polar amino acid ABC transporter inner membrane subunit [K10003]
* YSA_07216: ABC transporter-like protein [K10004; EC 7.4.2.1]
* YSA_03068: AapJ [K09969]
* YSA_03067: polar amino acid ABC transporter inner membrane subunit [K09970]
* YSA_03064: polar amino acid ABC transporter inner membrane subunit [K09971]
* YSA_03063: general amino acid ABC transporter ATP-binding protein [K09972; EC 7.4.2.1]
* YSA_04445: hypothetical protein [K02424]
* YSA_05440: cystine transporter subunit [K02424]
* YSA_05438: polar amino acid ABC transporter inner membrane subunit [K10009]
* YSA_05436: putative amino-acid ABC transporter ATP-binding protein YecC [K10010; EC 7.4.2.1]
* YSA_07931: cationic amino acid ABC transporter periplasmic binding protein [K10022]
* YSA_07934: polar amino acid ABC transporter inner membrane subunit [K10023]
* YSA_07933: polar amino acid ABC transporter inner membrane subunit [K10024]
* YSA_07936: basic amino acid ABC transporter ATP-binding protein [K10025; EC 7.4.2.1]
* YSA_05567: extracellular solute-binding protein [K23055]
* YSA_05565: polar amino acid ABC transporter inner membrane subunit [K23056]
* YSA_05563: polar amino acid ABC transporter inner membrane subunit [K23057]
* YSA_05568: ABC transporter-like protein [K23058; EC 7.4.2.1]
* YSA_00292: branched-chain amino acid ABC transporter periplasmic component-like protein [K01999]
* YSA_03849: extracellular ligand-binding receptor [K01999]
* YSA_06288: branched chain amino acid ABC transporter amino acid-binding protein [K01999]
* YSA_07338: extracellular ligand-binding receptor [K01999]
* YSA_09797: branched-chain amino acid ABC transporter periplasmic component-like protein [K01999]
* YSA_09800: branched-chain amino acid ABC transporter periplasmic component-like protein [K01999]
* YSA_09836: branched-chain amino acid ABC transporter periplasmic component-like protein [K01999]
* YSA_03847: inner-membrane translocator [K01997]
* YSA_06286: inner-membrane translocator [K01997]
* YSA_07335: inner-membrane translocator [K01997]
* YSA_09793: inner-membrane translocator [K01997]
* YSA_09834: inner-membrane translocator [K01997]
* YSA_03845: inner-membrane translocator [K01998]
* YSA_06283: inner-membrane translocator [K01998]
* YSA_07333: leucine/isoleucine/valine transporter permease [K01998]
* YSA_09795: inner-membrane translocator [K01998]
* YSA_09835: inner-membrane translocator [K01998]
* YSA_03843: branched chain amino acid ABC transporter ATP-binding protein [K01995]
* YSA_06281: ABC transporter-like protein [K01995]
* YSA_07331: leucine/isoleucine/valine transporter ATP-binding subunit [K01995]
* YSA_09791: ABC transporter-like protein [K01995]
* YSA_09832: ABC transporter-like protein [K01995]
* YSA_03842: branched chain amino acid ABC transporter ATP-binding protein [K01996]
* YSA_06280: branched chain amino acid ABC transporter ATP-binding protein [K01996]
* YSA_07330: branched chain amino acid ABC transporter ATP-binding protein [K01996]
* YSA_09802: ABC transporter-like protein [K01996]
* YSA_04460: NLPA lipoprotein [K02073]
* YSA_05187: NLPA lipoprotein [K02073]
* YSA_05430: NLPA lipoprotein [K02073]
* YSA_05189: ABC transporter permease [K02072]
* YSA_05426: binding-protein-dependent transport systems inner membrane component [K02072]
* YSA_05192: DL-methionine transporter ATP-binding subunit [K02071]
* YSA_05428: ABC transporter-like protein [K02071]
* YSA_03801: branched-chain amino acid ABC transporter periplasmic amino acid-binding protein [K11959]
* YSA_03802: Inner-membrane translocator [K11960]
* YSA_03804: branched-chain amino acid ABC transporter permease [K11961]
* YSA_03805: ABC transporter-related protein [K11962]
* YSA_03807: ABC transporter-like protein [K11963]
* YSA_04688: extracellular solute-binding protein [K12368]
* YSA_06856: dipeptide ABC transporter periplasmic dipeptide-binding protein [K12368]
* YSA_06860: extracellular solute-binding protein [K12368]
* YSA_06862: extracellular solute-binding protein [K12368]
* YSA_06852: alkaline phosphatase [K12369]
* YSA_06851: binding-protein-dependent transport systems inner membrane component [K12370]
* YSA_06849: oligopeptide/dipeptide ABC transporter ATPase [K12371]
* YSA_06848: dipeptide transporter ATP-binding subunit [K12372]
* YSA_08556: extracellular solute-binding protein [K13893]
* YSA_08558: extracellular solute-binding protein [K13893]
* YSA_10423: extracellular solute-binding protein [K13893]
* YSA_08554: binding-protein-dependent transport systems inner membrane component [K13894]
* YSA_10421: binding-protein-dependent transport systems inner membrane component [K13894]
* YSA_08551: binding-protein-dependent transport systems inner membrane component [K13895]
* YSA_10420: binding-protein-dependent transport systems inner membrane component [K13895]
* YSA_08550: ABC transporter-like protein [K13896]
* YSA_06064: periplasmic binding protein [K06858]
* YSA_05205: periplasmic solute binding protein [K09815]
* YSA_09303: periplasmic solute binding protein [K09815]
* YSA_05201: ABC-3 protein [K09816]
* YSA_09300: ABC-3 protein [K09816]
* YSA_05202: ABC transporter-like protein [K09817; EC 7.2.2.20]
* YSA_09302: ABC transporter-like protein [K09817; EC 7.2.2.20]
* YSA_02213: hypothetical protein [K09690]
* YSA_02212: ABC-type polysaccharide/polyol phosphate transport system, ATPase component [K09691; EC 7.5.2.14]
* YSA_01467: LolC/E family lipoprotein releasing system, transmembrane protein [K09808]
* YSA_01470: LolC/E family lipoprotein releasing system, transmembrane protein [K09808]
* YSA_01469: lipoprotein releasing system, ATP-binding protein [K09810; EC 7.6.2.-]
* YSA_08177: cytochrome c-type biogenesis protein CcmD [K02196]
* YSA_08176: heme exporter protein CcmC [K02195]
* YSA_08174: heme exporter protein CcmB [K02194]
* YSA_08173: cytochrome c biogenesis protein CcmA [K02193; EC 7.6.2.5]
* YSA_07047: permease YjgP/YjgQ family protein [K07091]
* YSA_07049: permease YjgP/YjgQ family protein [K11720]
* YSA_06996: ABC transporter-like protein [K06861; EC 7.5.2.5]
* YSA_04351: hypothetical protein [K09811]
* YSA_04353: cell division ATP-binding protein FtsE [K09812]
* YSA_03964: lipid ABC transporter ATPase/inner membrane protein [K11085; EC 7.5.2.6]
* YSA_00320: ABC transporter ATP-binding protein [K18893]
* YSA_07818: ABC transporter-like protein [K18893]
* YSA_05321: toxin secretion ATP-binding protein [K12541]
* YSA_06675: ABC transporter-like protein [K12541]
* YSA_00445: type I secretion system ATPase [K12536]
* YSA_02170: type I secretion system ATPase [K12536]
* YSA_08490: ABC transporter-like protein [K05685; EC 7.6.2.-]
* YSA_08482: cyclic peptide transporter [K06160]
* YSA_01286: ABC transporter [K02471]
